Nucleotide Metabolism in Mycobacterium tuberculosis H37Rv
Subsystem of M_tuberculosis_iNJ661m (ankueken/network_reduction_by_balanced_complexes), a genome-scale metabolic model of Mycobacterium tuberculosis H37Rv. It holds 3 reactions and 2 genes.
The model file names no subsystems; reactions are grouped by the subsystem or pathway that their identifiers have in BiGG, VMH, KEGG or MetaCyc, so a group may be only a fragment of its pathway.

- ATP + Ammonium + UTP -> ADP + CTP + 2 H + Phosphate in the cytoplasm. CTP synthase NH3 (EC 6.3.4.2), encoded by pyrG.
- ADP + Diphosphate -> AMP + Inorganic-triphosphate in the cytoplasm. adenylate kinase Inorganic triphosphate (EC 2.7.4.3), encoded by adk.
- AMP + Inorganic-triphosphate -> ADP + Diphosphate in the cytoplasm. adenylate kinase Inorganic triphosphate (EC 2.7.4.3), encoded by adk.